# Cardiolipin Biosynthesis CL(10:0/15:1(9Z)/15:1(11Z)/24:1(11Z)) (SMP0004241, PW005039)

Organism: Saccharomyces cerevisiae
Category: Metabolite Pathway / Metabolic

## Description
The biosynthesis of cardiolipin (CL) begins in the endoplasmic reticulum. Glycerone phosphate interacts with an NADPH resulting in the release of NADP and glycerol 3-phosphate. Glycerol 3-phosphate reacts with glycerol-3-phosphate O-acyltransferase resulting in the release of 1-acyl-sn-glycerol 3-phosphate (lysophosphatidic acid or LysoPA). The resulting compound reacts with an acyl-CoA via lysophosphatidate acyltransferase, resulting in the release of a phosphatidic acid (PA or 1,2-diacyl-sn-glycerol 3-phosphate). Phosphatidic acid is transported to the mitochondrial outer membrane. Once in, it gets transported into the mitochondrial inner membrane. The phosphatidic acid reacts with cytidine triphosphate through a phosphatidate cytidyltransferase resulting in the release of a CDP-diacylglycerol (CDP-DG). The resulting compound reacts with a glycerol 3-phosphate through a CDP-diacylglycerol-glycerol-3-phosphate 3-phosphatidyltransferase resulting in the release of cytidine monophosphate and phosphatidylglycerophosphate (PGP). PGP reacts with phosphatidylglycerophosphatase GEP4 resulting in the release of phosphatidylglycerol (PG). PG reacts with a CDP-DG through a cardiolipin synthase resulting in the release of CL and cytidine monophosphate. Cardiolipin remodelling begins with the removal of an acyl chain to form 1-monolysocardiolipin (1-MLCL) via the lipase Cld1p. This is followed by the enzyme Taz1p transferring an acyl chain from a phospholipid (e.g. phosphatidylcholine) to reform cardiolipin.

## Reactions and transport
1. Hydrogen Ion + Glycerone phosphate + NADPH => NADP + Glycerol 3-phosphate
2. (2E)-Hexadecenoyl-CoA + Glycerol 3-phosphate => Coenzyme A + 1-palmitoylglycerol 3-phosphate; catalysed by Glycerol-3-phosphate O-acyltransferase (GPT2, SCT1)
3. Palmityl-CoA + 1-palmitoylglycerol 3-phosphate => Coenzyme A + PA(10:0/15:1(9Z)); catalysed by oleoyl-CoA: lysophosphatidate acyltransferase (LOA1, ALE1, TGL4, SLC1, TGL5)
4. Transport: PA(10:0/15:1(9Z)) [Endoplasmic Reticulum] => PA(10:0/15:1(9Z)) [Mitochondrial Outer Membrane]; transporter: ERMES COMPLEX (MMM1, MDM12, MDM10, MDM34)
5. Transport: PA(10:0/15:1(9Z)) [Mitochondrial Outer Membrane] => PA(10:0/15:1(9Z)) [Inner Membrane]; transporter: Ups1/Mdm35p heterodimer (UPS1, MDM35)
6. Cytidine triphosphate + PA(10:0/15:1(9Z)) + Hydrogen Ion => Pyrophosphate + CDP-DG(10:0/15:1(9Z)); catalysed by Phosphatidate cytidylyltransferase (CDS1, TAM41); EC 2.7.7.41
7. Glycerol 3-phosphate + CDP-DG(10:0/15:1(9Z)) => Cytidine monophosphate + PGP(16:0/16:0) + Hydrogen Ion; catalysed by CDP-diacylglycerol--glycerol-3-phosphate 3-phosphatidyltransferase (PGS1); EC 2.7.8.5
8. Water + PGP(16:0/16:0) => PG(16:0/16:0) + Phosphate; catalysed by Phosphatidylglycerophosphatase GEP4, mitochondrial (GEP4); EC 3.1.3.27
9. PG(16:0/16:0) + CDP-DG(15:1(11Z)/24:1(11Z)) => Cytidine monophosphate + Hydrogen Ion + CL(10:0/15:1(9Z)/15:1(11Z)/24:1(11Z)); catalysed by Cardiolipin synthase (CMP-forming) (CRD1); EC 2.7.8.41
10. CL(10:0/15:1(9Z)/15:1(11Z)/24:1(11Z)) => CL(10:0/15:1(9Z)/15:1(11Z)/24:1(11Z)) (the change is not specified)
11. CL(10:0/15:1(9Z)/15:1(11Z)/24:1(11Z)) => 1-MLCL(0:0/16:0/16:0/16:0); catalysed by lipase Cldp1 (CENPK1137D_3078)
12. 1-MLCL(0:0/16:0/16:0/16:0) => 2-MLCL(16:0/16:0/16:0/0:0)
13. 2-MLCL(16:0/16:0/16:0/0:0) => 2-MLCL(16:0/16:0/16:0/0:0) (the change is not specified)
14. 2-MLCL(16:0/16:0/16:0/0:0) => CL(10:0/15:1(9Z)/15:1(11Z)/24:1(11Z)); catalysed by transacylase Taz1p (CENPK1137D_1833)

## Proteins
Glycerol-3-phosphate O-acyltransferase 2 (GPT2, P36148); Glycerol-3-phosphate O-acyltransferase 1 (SCT1, P32784); acyl-CoA:lyso-phospholipid acyltransferase (ALE1, Q08548); Probable 1-acyl-sn-glycerol-3-phosphate acyltransferase (SLC1, P33333); Lipase 4 (TGL4, P36165); Lysophosphatidic acid:oleoyl-CoA acyltransferase 1 (LOA1, Q06508); Lipase 5 (TGL5, Q12043); CDP-diacylglycerol--glycerol-3-phosphate 3-phosphatidyltransferase (PGS1, P25578); Phosphatidate cytidylyltransferase, mitochondrial (TAM41, P53230); Phosphatidylglycerophosphatase GEP4, mitochondrial (GEP4, P38812); Protein UPS1, mitochondrial (UPS1, Q05776); Mitochondrial distribution and morphology protein 34 (MDM34, P53083); Phosphatidate cytidylyltransferase (CDS1, P38221); Mitochondrial distribution and morphology protein 35 (MDM35, O60200); Maintenance of mitochondrial morphology protein 1 (MMM1, P41800); Mitochondrial distribution and morphology protein 10 (MDM10, P18409); Mitochondrial distribution and morphology protein 12 (MDM12, Q92328); Cardiolipin synthase (CMP-forming) (CRD1, Q07560); lipase Cldp1 (CENPK1137D_3078, N1P9W4); transacylase Taz1p (CENPK1137D_1833, N1NWI7)

## Metabolites
(2E)-Hexadecenoyl-CoA; 1-MLCL(0:0/16:0/16:0/16:0); 1-palmitoylglycerol 3-phosphate; 2-MLCL(16:0/16:0/16:0/0:0); CDP-DG(10:0/15:1(9Z)); CDP-DG(15:1(11Z)/24:1(11Z)); CL(10:0/15:1(9Z)/15:1(11Z)/24:1(11Z)); Coenzyme A; Cytidine monophosphate; Cytidine triphosphate; Glycerol 3-phosphate; Glycerone phosphate; Hydrogen Ion; NADP; NADPH; PA(10:0/15:1(9Z)); PG(16:0/16:0); PGP(16:0/16:0); Palmityl-CoA; Phosphate; Pyrophosphate; Water

## References
PMID 8196651, PMID 7961476, PMID 15210723, PMID 7476212, PMID 8789261, PMID 9169874, PMID 11544256, PMID 8196765, PMID 24374639, PMID 7608137, PMID 1332308, PMID 8972579, PMID 8203164